One subsystem of AGORA2 Enterococcus faecalis B2255, a genome-scale metabolic model of Enterococcus faecalis B2255, version 2.01: 14 reactions and 18 genes.

1. 5-deoxyadenosine nuclosidase
   5-Deoxyadenosine + Water => 5-deoxyribose + Adenine  (cytosol)

2. Adenosylmethionine Decarboxylase, EC 4.1.1.50
   S-Adenosyl-L-methionine + proton => S-Adenosylmethioninamine + Carbon dioxide  (cytosol)

3. Agmantine deiminase, EC 3.5.3.12
   agmatinium(2+) + Water => N-Carbamoylputrescine + Ammonium  (cytosol)
   Genes: S9S_RS08055

4. Arginine deiminase, EC 3.5.3.6
   L-arginine + Water => L-citrulline + Ammonium  (cytosol)
   Genes: S9S_RS04715

5. Carbamate kinase, EC 2.7.2.2
   ATP + Carbon dioxide + Ammonium <=> ADP + Carbamoyl phosphate + 2 proton  (cytosol)
   Genes: S9S_RS06365 or S9S_RS16545 or S9S_RS08060

6. L-Erythro-4-Hydroxyglutamate:2-Oxoglutarate Aminotransferase, EC 2.6.1.1
   2-Oxoglutarate + erythro-4-hydroxy-L-glutamate(1-) => 4-hydroxy-2-oxoglutarate(2-) + L-glutamate  (cytosol)
   Genes: S9S_RS08770 or S9S_RS04780 or S9S_RS15755

7. 2-dehydro-3-deoxy-phosphogluconate aldolase, EC 4.1.2.14
   4-hydroxy-2-oxoglutarate(2-) <=> glyoxylate + Pyruvate  (cytosol)
   Genes: (S9S_RS06540 or S9S_RS18885 or S9S_RS15495) and (S9S_RS15495 or S9S_RS18885 or S9S_RS06540)

8. glutamate 5-kinase, EC 2.7.2.11
   ATP + L-glutamate => ADP + L-Glutamate 5-phosphate  (cytosol)
   Genes: 1157355.3.80.peg

9. Glutamate-5-semialdehyde dehydrogenase, reversible, EC 1.2.1.41
   L-Glutamate 5-phosphate + proton + Nicotinamide adenine dinucleotide phosphate - reduced <=> L-Glutamate 5-semialdehyde + Nicotinamide adenine dinucleotide phosphate + hydrogenphosphate  (cytosol)
   Genes: 1157355.3.79.peg

10. ornithine transacetylase, EC 2.3.1.35
   N(2)-acetyl-L-ornithine + L-glutamate <=> N-acetyl-L-glutamate(2-) + Ornithine  (cytosol)
   Genes: 1157355.3.2371_17.peg or 1157355.3.2991_17.peg

11. ornithine transaminase, EC 2.6.1.13
   2-Oxoglutarate + Ornithine => L-Glutamate 5-semialdehyde + L-glutamate  (cytosol)

12. methylthioadenosine nucleosidase, EC 3.2.2.16
   5-Methylthioadenosine + Water => 5-Methylthio-D-ribose + Adenine  (cytosol)
   Genes: S9S_RS17095 and S9S_RS17095

13. L-ProlineNADP+ 5-oxidoreductase, EC 1.5.1.2
   Nicotinamide adenine dinucleotide phosphate + L-proline <=> 1-Pyrroline-5-carboxylate + 2 proton + Nicotinamide adenine dinucleotide phosphate - reduced  (cytosol)
   Genes: S9S_RS09110 or S9S_RS15985

14. L-ProlineNAD+ 5-Oxidoreductase, EC 1.5.1.2, 1.5.99.8
   Nicotinamide adenine dinucleotide + L-proline => 1-Pyrroline-5-carboxylate + 2 proton + Nicotinamide adenine dinucleotide - reduced  (cytosol)
   Genes: S9S_RS15985 or S9S_RS09110

Genes: S9S_RS08055, S9S_RS04715, S9S_RS06365, S9S_RS16545, S9S_RS08060, S9S_RS06540, S9S_RS18885, S9S_RS15495, S9S_RS08770, S9S_RS04780, S9S_RS15755, 1157355.3.79.peg, 1157355.3.80.peg, S9S_RS17095, 1157355.3.2371_17.peg, 1157355.3.2991_17.peg, S9S_RS09110, S9S_RS15985

Subsystem: Arginine and proline metabolism